A KEGG organism pathway
Organism: Lipotes vexillifer (Yangtze River dolphin) (Eukaryotes > Animals > Mammals > Artiodactyla) (part 15 of 15)
Genes are placed on KEGG's reference pathway by orthology. The organism may not use every step.

Further reactions
- Links Long-chain acyl-CoA and CoA. Long-chain acyl-CoA + H2O <=> Long-chain fatty acid + CoA (R09450, EC 3.1.2.2). Catalysed by acyl-coenzyme A thioesterase 1/2/4: ACOT4, ACOT2, 103079978; acyl-coenzyme A thioesterase THEM4: THEM4 (103091662); acyl-coenzyme A thioesterase 7: ACOT7; acyl-coenzyme A thioesterase THEM5: THEM5 (103069390); acyl-coenzyme A thioesterase MBLAC2: MBLAC2 (103079913).
- Prostaglandin F2alpha <=> Prostaglandin H2. Thioredoxin + Prostaglandin H2 <=> Thioredoxin disulfide + Prostaglandin F2alpha (R09506, EC 1.11.1.20). Catalysed by prostamide/prostaglandin F2alpha synthase: PRXL2B (103071802).
- FADH2 <=> FAD. FAD + NADPH + H+ <=> FADH2 + NADP+ (R09520, EC 1.5.1.30). Catalysed by biliverdin reductase / flavin reductase: BLVRB.
- Phosphatidylinositol-3,4,5-trisphosphate <=> 1-Phosphatidyl-1D-myo-inositol 3,4-bisphosphate. Phosphatidylinositol-3,4,5-trisphosphate + H2O <=> 1-Phosphatidyl-1D-myo-inositol 3,4-bisphosphate + Orthophosphate (R09827, EC 3.1.3.36, 3.1.3.86). Catalysed by inositol polyphosphate 5-phosphatase INPP5B/F: OCRL, INPP5B; phosphatidylinositol-3,4,5-trisphosphate 5-phosphatase 1: INPP5D (103091136); phosphatidylinositol-3,4,5-trisphosphate 5-phosphatase 2: INPPL1 (103078405); inositol polyphosphate 5-phosphatase INPP5E: INPP5E; synaptojanin: SYNJ1, SYNJ2.
- Leukotriene C4 <=> Leukotriene D4. Leukotriene C4 + H2O <=> Leukotriene D4 + L-Glutamate (R09875, EC 3.4.19.14). Catalysed by gamma-glutamyltranspeptidase / glutathione hydrolase / leukotriene-C4 hydrolase: GGT5, GGT1.
- 2,3-Epoxymenaquinone <=> Menaquinol. 2,3-Epoxymenaquinone + Gla protein + H2O <=> Menaquinol + Gla protein precursor + CO2 + Oxygen (R09991, EC 4.1.1.90). Catalysed by vitamin K-dependent gamma-carboxylase: GGCX.
- 2,3-Epoxymenaquinone <=> Menaquinone. 2,3-Epoxymenaquinone + Dithiothreitol <=> Menaquinone + Oxidized dithiothreitol + H2O (R09992, EC 1.17.4.4). Catalysed by vitamin-K-epoxide reductase (warfarin-sensitive): VKORC1, VKORC1L1.
- Linamarin <=> Acetone cyanohydrin. Linamarin + H2O <=> Acetone cyanohydrin + beta-D-Glucose (R10040, EC 3.2.1.21). Catalysed by beta-glucosidase: 103080649.
- N-Acetylaspartylglutamylglutamate <=> N-Acetylaspartylglutamate. N-Acetylaspartylglutamylglutamate + H2O <=> N-Acetylaspartylglutamate + L-Glutamate (R10688, EC 3.4.17.21). Catalysed by glutamate carboxypeptidase II (folate hydrolase 1): FOLH1 (103089873).
- N-Acetylaspartylglutamate <=> N-Acetyl-L-aspartate. ATP + N-Acetyl-L-aspartate + L-Glutamate <=> ADP + Orthophosphate + N-Acetylaspartylglutamate (R10678, EC 6.3.2.41, 6.3.2.42). Catalysed by beta-citrylglutamate/N-acetylaspartylglutamate synthase: RIMKLB; N-acetylaspartylglutamate/N-acetylaspartylglutamylglutamate synthase: RIMKLA (103083571).
- N-Acetylaspartylglutamate <=> N-Acetyl-L-aspartate. N-Acetylaspartylglutamate + H2O <=> N-Acetyl-L-aspartate + L-Glutamate (R10687, EC 3.4.17.21). Catalysed by glutamate carboxypeptidase II (folate hydrolase 1): FOLH1.
- N-Acetylaspartylglutamylglutamate <=> N-Acetylaspartylglutamate. ATP + N-Acetylaspartylglutamate + L-Glutamate <=> ADP + Orthophosphate + N-Acetylaspartylglutamylglutamate (R10693, EC 6.3.2.42). Catalysed by N-acetylaspartylglutamate/N-acetylaspartylglutamylglutamate synthase: RIMKLA.
- Very-long-chain (3R)-3-hydroxyacyl-CoA <=> Very-long-chain 3-oxoacyl-CoA. Very-long-chain (3R)-3-hydroxyacyl-CoA + NADP+ <=> Very-long-chain 3-oxoacyl-CoA + NADPH + H+ (R10826, EC 1.1.1.330). Catalysed by 17beta-estradiol 17-dehydrogenase / very-long-chain 3-oxoacyl-CoA reductase: HSD17B12.
- Very-long-chain (3R)-3-hydroxyacyl-CoA <=> Very-long-chain trans-2,3-dehydroacyl-CoA. Very-long-chain (3R)-3-hydroxyacyl-CoA <=> Very-long-chain trans-2,3-dehydroacyl-CoA + H2O (R10827, EC 4.2.1.134). Catalysed by very-long-chain (3R)-3-hydroxyacyl-CoA dehydratase: HACD4 (103070282), HACD3 (103080072), HACD1 (103080415), HACD2 (103090885).
- 1-Phosphatidyl-1D-myo-inositol 3,5-bisphosphate <=> 1-Phosphatidyl-1D-myo-inositol 5-phosphate. 1-Phosphatidyl-1D-myo-inositol 3,5-bisphosphate + H2O <=> 1-Phosphatidyl-1D-myo-inositol 5-phosphate + Orthophosphate (R10928, EC 3.1.3.95). Catalysed by myotubularin: MTM1; myotubularin-related protein 1/2: MTMR2 (103078352), MTMR1 (103083116); myotubularin-related protein 3/4: MTMR4 (103084830), MTMR3 (103086469); myotubularin-related protein 6/7/8: MTMR6 (103085136), MTMR7 (103089545); myotubularin-related protein 14: MTMR14 (103073483).
- 1-Phosphatidyl-1D-myo-inositol 5-phosphate <=> 1-Phosphatidyl-D-myo-inositol 4,5-bisphosphate. ATP + 1-Phosphatidyl-1D-myo-inositol 5-phosphate <=> ADP + 1-Phosphatidyl-D-myo-inositol 4,5-bisphosphate (R05803, EC 2.7.1.149). Catalysed by 1-phosphatidylinositol-5-phosphate 4-kinase: PIP4K2B (103068478), PIP4K2A (103071284), PIP4K2C (103089923).
- (S)-2-Aminobutanoate <=> 2-Oxobutanoate. (S)-2-Aminobutanoate + 2-Oxoglutarate <=> 2-Oxobutanoate + L-Glutamate (R10991, EC 2.6.1.42). Catalysed by branched-chain amino acid aminotransferase: BCAT1, BCAT2.
- (S)-2-Aminobutanoate <=> 2-Oxobutanoate. L-Alanine + 2-Oxobutanoate <=> Pyruvate + (S)-2-Aminobutanoate (R10992, EC 2.6.1.44). Catalysed by alanine-glyoxylate transaminase / (R)-3-amino-2-methylpropionate-pyruvate transaminase: AGXT2.
- (S)-2-Aminobutanoate <=> gamma-L-Glutamyl-L-2-aminobutyrate. ATP + L-Glutamate + (S)-2-Aminobutanoate <=> ADP + Orthophosphate + gamma-L-Glutamyl-L-2-aminobutyrate (R10993, EC 6.3.2.2). Catalysed by glutamate---cysteine ligase catalytic subunit: GCLC; glutamate---cysteine ligase regulatory subunit: GCLM.
- gamma-L-Glutamyl-L-2-aminobutyrate <=> Ophthalmate. ATP + gamma-L-Glutamyl-L-2-aminobutyrate + Glycine <=> ADP + Orthophosphate + Ophthalmate (R10994, EC 6.3.2.3). Catalysed by glutathione synthase: GSS.
- Isomaltose <=> D-Glucose. Isomaltose + H2O <=> alpha-D-Glucose + D-Glucose (R01718, EC 3.2.1.10). Catalysed by sucrase-isomaltase: SI.
- 1-Phosphatidyl-1D-myo-inositol 3,5-bisphosphate <=> 1-Phosphatidyl-1D-myo-inositol 3-phosphate. 1-Phosphatidyl-1D-myo-inositol 3,5-bisphosphate + H2O <=> 1-Phosphatidyl-1D-myo-inositol 3-phosphate + Orthophosphate (R12124, EC 3.1.3.-). Catalysed by phosphatidylinositol 3,5-bisphosphate 5-phosphatase: FIG4 (103088226).
- Polyprenol <=> Dolichol. Dolichol + NADP+ <=> Polyprenol + NADPH + H+ (R12299, EC 1.3.1.94). Catalysed by 3-oxo-5-alpha-steroid 4-dehydrogenase 3 / polyprenol reductase: SRD5A3.
- Dolichol <=> Dolichyl phosphate. CTP + Dolichol <=> CDP + Dolichyl phosphate (R01018, EC 2.7.1.108). Catalysed by dolichol kinase: DOLK (103075157).
- Dolichol <=> Dolichal. Dolichol + NADP+ <=> Dolichal + NADPH + H+ (R13403, EC 1.1.1.441). Catalysed by polyprenol dehydrogenase [NAD(P)H]: DHRSX (103085812).
- Dolichal <=> ditrans,polycis-Polyprenal. Dolichal + NADP+ <=> ditrans,polycis-Polyprenal + NADPH + H+ (R13444, EC 1.3.1.94). Catalysed by 3-oxo-5-alpha-steroid 4-dehydrogenase 3 / polyprenol reductase: SRD5A3.
- C22972 <=> C22966 + Hexadecanoic acid. C22972 + H2O <=> C22966 + Hexadecanoic acid (R12687, EC 3.-.-.-). Catalysed by GPI inositol-deacylase: PGAP1.
- C22966 <=> C22967. C22966 + H2O <=> C22967 + Unsaturated fatty acid (R13395, EC 3.1.1.-). Catalysed by post-GPI attachment to proteins factor 3: PGAP3.
- Daidzin <=> Daidzein. Daidzin + H2O <=> Daidzein + beta-D-Glucose (R13051, EC 3.2.1.21). Catalysed by beta-glucosidase: 103080649.
- Sialyl-3-paragloboside <=> IV4GalNAcb-SPG ganglioside. Sialyl-3-paragloboside + UDP-N-acetyl-D-galactosamine <=> IV4GalNAcb-SPG ganglioside + UDP (R13169, EC 2.4.1.165). Catalysed by beta-1,4-N-acetylgalactosaminyltransferase 2: B4GALNT2 (103068562).
- Type II A antigen <=> III3,IV2Fuca,IV3GalNAca-nLc4-Cer. Type II A antigen + GDP-L-fucose <=> III3,IV2Fuca,IV3GalNAca-nLc4-Cer + GDP (R13173, EC 2.4.1.65). Catalysed by galactoside 3(4)-fucosyltransferase 3: FUT3.
- 5alpha-Pregnane-3,20-dione <=> 5alpha-Pregnan-17alpha-ol-3,20-dione. 5alpha-Pregnane-3,20-dione + [Reduced NADPH---hemoprotein reductase] + Oxygen <=> 5alpha-Pregnan-17alpha-ol-3,20-dione + [Oxidized NADPH---hemoprotein reductase] + H2O (R13212, EC 1.14.14.19). Catalysed by steroid 17alpha-monooxygenase / 17alpha-hydroxyprogesterone deacetylase: CYP17A1.
- (GlcN)1 (Man)3 (EtN)2 (P)2 (protein)1 (Ino-P)1 <=> (GalNAc)1 (GlcN)1 (Man)3 (EtN)2 (P)2 (protein)1 (Ino-P)1. UDP-N-acetyl-D-galactosamine + G13046 <=> UDP + G13350 (R13390). Catalysed by post-GPI attachment to proteins factor 4: PGAP4 (103079860).
- (GalNAc)1 (GlcN)1 (Man)3 (EtN)2 (P)2 (protein)1 (Ino-P)1 <=> (Gal)1 (GalNAc)1 (GlcN)1 (Man)3 (EtN)2 (P)2 (protein)1 (Ino-P)1. UDP-D-galactose + G13350 <=> UDP + G13351 (R13391, EC 2.4.1.62). Catalysed by ganglioside galactosyltransferase: B3GALT4.
- Polyprenol <=> ditrans,polycis-Polyprenal. Polyprenol + NAD+ <=> ditrans,polycis-Polyprenal + NADH + H+ (R13402, EC 1.1.1.441). Catalysed by polyprenol dehydrogenase [NAD(P)H]: DHRSX.
- 21-Deoxycortisol <=> 11beta-Hydroxyandrost-4-ene-3,17-dione. 21-Deoxycortisol + [Reduced NADPH---hemoprotein reductase] + Oxygen <=> 11beta-Hydroxyandrost-4-ene-3,17-dione + Acetate + [Oxidized NADPH---hemoprotein reductase] + H2O (R13460, EC 1.14.14.32). Catalysed by steroid 17alpha-monooxygenase / 17alpha-hydroxyprogesterone deacetylase: CYP17A1.
- Acyl-[acyl-carrier protein] + Malonyl-[acyl-carrier protein] <=> 3-Oxoacyl-[acyl-carrier protein] + CO2 + Acyl-carrier protein (R02768, EC 2.3.1.179). Catalysed by 3-oxoacyl-[acyl-carrier-protein] synthase II: OXSM.

Other genes on the map
- UQCRFS1 (103076796): cytochrome b-c1 complex subunit Rieske, mitochondrial-like [K00411; EC 7.1.1.8]
- 103087521: cytochrome b-c1 complex subunit Rieske, mitochondrial-like [K00411; EC 7.1.1.8]
- CYTB (3802092): cytochrome b [K00412]
- CYC1 (103081975): cytochrome c1, heme protein, mitochondrial-like [K00413]
- UQCRC1 (103089566): cytochrome b-c1 complex subunit 1, mitochondrial-like [K00414]
- UQCRC2 (103072340): cytochrome b-c1 complex subunit 2, mitochondrial-like [K00415]
- 103080944: cytochrome b-c1 complex subunit 6, mitochondrial-like [K00416]
- UQCRH (103090168): cytochrome b-c1 complex subunit 6, mitochondrial-like [K00416]
- 103079404: cytochrome b-c1 complex subunit 7-like [K00417]
- UQCRB (103081405): cytochrome b-c1 complex subunit 7-like [K00417]
- UQCRQ (103071217): cytochrome b-c1 complex subunit 8-like [K00418]
- 103088883: cytochrome b-c1 complex subunit 8-like [K00418]
- UQCR10 (103085535): cytochrome b-c1 complex subunit 9-like [K00419]
- 103068399: cytochrome b-c1 complex subunit 10-like [K00420]
- 103082886: cytochrome b-c1 complex subunit 10-like [K00420]
- UQCR11 (103083511): cytochrome b-c1 complex subunit 10-like [K00420]
- SCD (103086439): acyl-CoA desaturase [K00507; EC 1.14.19.1]
- SCD5 (103088062): stearoyl-CoA desaturase 5 [K00507; EC 1.14.19.1]
- B3GAT1 (103085675): LOW QUALITY PROTEIN: galactosylgalactosylxylosylprotein 3-beta-glucuronosyltransferase 1 [K00735; EC 2.4.1.135]
- ST6GAL2 (103073782): beta-galactoside alpha-2,6-sialyltransferase 2 [K00779; EC 2.4.3.1]
- ATP4A (103071724): potassium-transporting ATPase alpha chain 1 [K01542; EC 7.2.2.19]
- ATP4B (103071695): potassium-transporting ATPase subunit beta [K01543; EC 7.2.2.19]
- ATP12A (103091328): potassium-transporting ATPase alpha chain 2 [K01544; EC 7.2.2.19]
- GLCE (103080354): D-glucuronyl C5-epimerase [K01793; EC 5.1.3.17]
- ATP8 (3802096): ATP synthase F0 subunit 8 [K02125]
- ATP6 (3802097): ATP synthase F0 subunit 6 [K02126]
- ATP5PB (103070520): ATP synthase F(0) complex subunit B1, mitochondrial [K02127]
- 103074026: ATP synthase F(0) complex subunit C1, mitochondrial-like [K02128]
- ATP5MC1 (103079342): ATP synthase F(0) complex subunit C1, mitochondrial isoform X1 [K02128]
- ATP5MC3 (103089849): ATP synthase F(0) complex subunit C3, mitochondrial [K02128]
- 103091253: ATP synthase F(0) complex subunit C1, mitochondrial-like [K02128]
- ATP5MF (103080081): ATP synthase subunit f, mitochondrial [K02130]
- ATP5PF (103088939): ATP synthase-coupling factor 6, mitochondrial isoform X1 [K02131]
- ATP5F1A (103073988): ATP synthase subunit alpha, mitochondrial isoform X1 [K02132]
- ATP5F1B (103078143): ATP synthase subunit beta, mitochondrial [K02133; EC 7.1.2.2]
- ATP5F1D (103070384): ATP synthase subunit delta, mitochondrial [K02134]
- ATP5F1E (103082578): ATP synthase subunit epsilon, mitochondrial-like [K02135]
- ATP5F1C (103087229): ATP synthase subunit gamma, mitochondrial isoform X1 [K02136]
- ATP5PO (103077125): ATP synthase subunit O, mitochondrial [K02137]
- ATP5PD (103083487): ATP synthase subunit d, mitochondrial isoform X1 [K02138]
- ATP5MG (103068805): ATP synthase subunit g, mitochondrial [K02140]
- 103072106: ATP synthase subunit g, mitochondrial-like [K02140]
- ATP6V1H (103070491): V-type proton ATPase subunit H isoform X1 [K02144]
- ATP6V1A (103082380): V-type proton ATPase catalytic subunit A [K02145; EC 7.1.2.2]
- ATP6V0D2 (103076568): V-type proton ATPase subunit d 2 [K02146]
- ATP6V0D1 (103088910): V-type proton ATPase subunit d 1 [K02146]
- ATP6V1B2 (103084496): V-type proton ATPase subunit B, brain isoform isoform X1 [K02147]
- ATP6V1B1 (103089161): V-type proton ATPase subunit B, kidney isoform [K02147]
- ATP6V1C2 (103083130): V-type proton ATPase subunit C 2 isoform X1 [K02148]
- ATP6V1C1 (103087392): V-type proton ATPase subunit C 1 isoform X1 [K02148]
- ATP6V1D (103070339): V-type proton ATPase subunit D isoform X1 [K02149]
- ATP6V1E2 (103085259): V-type proton ATPase subunit E 2 [K02150]
- ATP6V1E1 (103088078): V-type proton ATPase subunit E 1 isoform X1 [K02150]
- ATP6V1F (103086516): V-type proton ATPase subunit F [K02151]
- ATP6V1G3 (103075215): V-type proton ATPase subunit G 3 [K02152]
- ATP6V1G1 (103079179): V-type proton ATPase subunit G 1 [K02152]
- ATP6V1G2 (103084055): V-type proton ATPase subunit G 2 isoform X1 [K02152]
- ATP6V0E1 (103074540): V-type proton ATPase subunit e 1 [K02153]
- 103074880: V-type H+-transporting ATPase subunit e [K02153]
- ATP6V0E2 (103091085): V-type proton ATPase subunit e 2 [K02153]
- TCIRG1 (103068412): V-type proton ATPase 116 kDa subunit a isoform 3 [K02154]
- ATP6V0A1 (103068959): V-type proton ATPase 116 kDa subunit a isoform 1 isoform X1 [K02154]
- ATP6V0A4 (103073171): V-type proton ATPase 116 kDa subunit a isoform 4 [K02154]
- ATP6V0A2 (103076601): V-type proton ATPase 116 kDa subunit a isoform 2 [K02154]
- ATP6V0C (103082482): V-type proton ATPase 16 kDa proteolipid subunit [K02155]
- COX1 (3802094): cytochrome c oxidase subunit I [K02256; EC 7.1.1.9]
- COX17 (103087971): cytochrome c oxidase copper chaperone-like [K02260]
- COX2 (3802095): cytochrome c oxidase subunit II [K02261]
- COX3 (3802098): cytochrome c oxidase subunit III [K02262]
- COX4I2 (103081720): cytochrome c oxidase subunit 4 isoform 2, mitochondrial-like [K02263]
- COX4I1 (103086428): cytochrome c oxidase subunit 4 isoform 1, mitochondrial-like [K02263]
- COX5A (103074089): cytochrome c oxidase subunit 5A, mitochondrial-like [K02264]
- COX5B (103085487): cytochrome c oxidase subunit 5B, mitochondrial-like [K02265]
- COX6A2 (103073019): cytochrome c oxidase subunit 6A2, mitochondrial-like [K02266]
- COX6A1 (103080257): cytochrome c oxidase subunit 6A1, mitochondrial-like [K02266]
- COX6B1 (103072827): cytochrome c oxidase subunit 6B1-like [K02267]
- COX6C (103073864): cytochrome c oxidase subunit 6C-like [K02268]
- COX7A2L (103072782): cytochrome c oxidase subunit 7A-related protein, mitochondrial-like [K02270]
- COX7A2 (103076103): cytochrome c oxidase subunit 7A2, mitochondrial-like [K02270]
- COX7A1 (103081207): cytochrome c oxidase subunit 7A1, mitochondrial-like [K02270]
- COX7B (103071977): cytochrome c oxidase subunit 7B, mitochondrial-like isoform X1 [K02271]
- 103079623: cytochrome c oxidase subunit 7B2, mitochondrial-like [K02271]
- 103082153: cytochrome c oxidase subunit 7B, mitochondrial-like [K02271]
- COX8C (103087636): cytochrome c oxidase subunit 8C, mitochondrial-like [K02273]
- FUOM (103068877): fucose mutarotase [K02431; EC 5.1.3.29]
- GNPDA2 (103074951): glucosamine-6-phosphate isomerase 2 isoform X1 [K02564; EC 3.5.99.6]
- GNPDA1 (103089693): glucosamine-6-phosphate isomerase 1 isoform X1 [K02564; EC 3.5.99.6]
- NDST1 (103079911): bifunctional heparan sulfate N-deacetylase/N-sulfotransferase 1 isoform X1 [K02576; EC 3.5.1.-, 2.8.2.8]
- NDST2 (103069336): bifunctional heparan sulfate N-deacetylase/N-sulfotransferase 2 [K02577; EC 3.5.1.-, 2.8.2.8]
- NDST3 (103078588): bifunctional heparan sulfate N-deacetylase/N-sulfotransferase 3 [K02578; EC 3.5.1.-, 2.8.2.8]
- NDST4 (103087464): bifunctional heparan sulfate N-deacetylase/N-sulfotransferase 4-like [K02579; EC 3.5.1.-, 2.8.2.8]
- SLC33A1 (103074705): MFS transporter, PAT family, solute carrier family 33 (acetyl-CoA transportor), member 1 [K03372; EC 2.3.1.-]
- ATP6V0B (103086315): V-type proton ATPase 21 kDa proteolipid subunit isoform X1 [K03661]
- ATP6AP1 (103072213): V-type H+-transporting ATPase S1 subunit [K03662]
- ST3GAL6 (103078993): type 2 lactosamine alpha-2,3-sialyltransferase isoform X1 [K03792; EC 2.4.3.6]
- NDUFS4 (103084967): NADH dehydrogenase [ubiquinone] iron-sulfur protein 4, mitochondrial [K03937]
- NDUFS5 (103090037): NADH dehydrogenase [ubiquinone] iron-sulfur protein 5 [K03938]
- NDUFS6 (103087074): NADH dehydrogenase [ubiquinone] iron-sulfur protein 6, mitochondrial [K03939]
- NDUFV3 (103082014): NADH dehydrogenase [ubiquinone] flavoprotein 3, mitochondrial [K03944]
- NDUFA1 (103091475): NADH dehydrogenase [ubiquinone] 1 alpha subcomplex subunit 1-like [K03945]
- NDUFA2 (103078685): NADH dehydrogenase [ubiquinone] 1 alpha subcomplex subunit 2 [K03946]
- NDUFA3 (103085823): NADH dehydrogenase [ubiquinone] 1 alpha subcomplex subunit 3 [K03947]
- COXFA4 (103071324): NADH dehydrogenase [ubiquinone] 1 alpha subcomplex subunit 4 [K03948]
- COXFA4L2 (103072179): NADH dehydrogenase [ubiquinone] 1 alpha subcomplex subunit 4-like 2 [K03948]
- NDUFA5 (103083475): NADH dehydrogenase [ubiquinone] 1 alpha subcomplex subunit 5-like isoform X1 [K03949]
- NDUFA6 (103071560): LOW QUALITY PROTEIN: NADH dehydrogenase [ubiquinone] 1 alpha subcomplex subunit 6 [K03950]
- NDUFA7 (103070385): NADH dehydrogenase [ubiquinone] 1 alpha subcomplex subunit 7 [K03951]
- NDUFA8 (103091533): NADH dehydrogenase [ubiquinone] 1 alpha subcomplex subunit 8 [K03952]
- NDUFA9 (103076341): NADH dehydrogenase [ubiquinone] 1 alpha subcomplex subunit 9, mitochondrial [K03953]
- NDUFA10 (103079926): NADH dehydrogenase [ubiquinone] 1 alpha subcomplex subunit 10, mitochondrial [K03954]
- NDUFAB1 (103089500): acyl carrier protein, mitochondrial [K03955]
- NDUFA11 (103078571): NADH dehydrogenase [ubiquinone] 1 alpha subcomplex subunit 11 [K03956]
- NDUFB1 (103087083): uncharacterized protein LOC103087083 [K03957]
- NDUFB2 (103078980): NADH dehydrogenase [ubiquinone] 1 beta subcomplex subunit 2, mitochondrial [K03958]
- NDUFB3 (103076071): NADH dehydrogenase [ubiquinone] 1 beta subcomplex subunit 3 [K03959]
- NDUFB4 (103072640): NADH dehydrogenase [ubiquinone] 1 beta subcomplex subunit 4 [K03960]
- NDUFB5 (103082087): NADH dehydrogenase [ubiquinone] 1 beta subcomplex subunit 5, mitochondrial isoform X1 [K03961]
- 103078335: NADH dehydrogenase [ubiquinone] 1 beta subcomplex subunit 6-like [K03962]
- NDUFB6 (103084259): NADH dehydrogenase [ubiquinone] 1 beta subcomplex subunit 6 isoform X1 [K03962]
- NDUFB7 (103070606): NADH dehydrogenase [ubiquinone] 1 beta subcomplex subunit 7 [K03963]
- NDUFB8 (103086990): NADH dehydrogenase [ubiquinone] 1 beta subcomplex subunit 8, mitochondrial isoform X1 [K03964]
- NDUFB9 (103086643): NADH dehydrogenase [ubiquinone] 1 beta subcomplex subunit 9 isoform X1 [K03965]
- NDUFB10 (103090568): NADH dehydrogenase [ubiquinone] 1 beta subcomplex subunit 10 [K03966]
- NDUFC1 (103070556): NADH dehydrogenase [ubiquinone] 1 subunit C1, mitochondrial [K03967]
- NDUFC2 (103080397): NADH dehydrogenase [ubiquinone] 1 subunit C2 [K03968]
- GPAA1 (103082245): GPI-anchor transamidase subunit GAA1 [K05289]
- PIGK (103085161): GPI-anchor transamidase subunit K [K05290]
- PIGS (103079103): GPI-anchor transamidase subunit S [K05291]
- PIGT (103081621): GPI-anchor transamidase subunit T [K05292]
- PIGU (103089304): GPI-anchor transamidase subunit U [K05293]
- 103069156: cytochrome c [K08738]
- CYCS (103075495): cytochrome c [K08738]
- 103079638: cytochrome c [K08738]
- 103083173: cytochrome c [K08738]
- B4GALNT3 (103084199): beta-1,4-N-acetylgalactosaminyltransferase 3 [K09656; EC 2.4.1.244]
- B4GALNT4 (103071788): N-acetyl-beta-glucosaminyl-glycoprotein 4-beta-N-acetylgalactosaminyltransferase 1 [K09657; EC 2.4.1.244]
- CHST8 (103084855): carbohydrate 4-sulfotransferase 8 [K09672; EC 2.8.2.-]
- CHST9 (103079590): carbohydrate 4-sulfotransferase 9 [K09673; EC 2.8.2.-]
- CHST10 (103084193): carbohydrate 3-sulfotransferase 10 [K09674; EC 2.8.2.-]
- B3GAT2 (103090698): galactosylgalactosylxylosylprotein 3-beta-glucuronosyltransferase 2 [K10157; EC 2.4.1.135]
- FADS1 (103082696): fatty acid desaturase 1 isoform X1 [K10224; EC 1.14.19.44]
- NDUFB11 (103086989): NADH dehydrogenase [ubiquinone] 1 beta subcomplex subunit 11, mitochondrial isoform X1 [K11351]
- NDUFA12 (103072085): NADH dehydrogenase [ubiquinone] 1 alpha subcomplex subunit 12 isoform X1 [K11352]
- NDUFA13 (103073963): NADH dehydrogenase [ubiquinone] 1 alpha subcomplex subunit 13 [K11353]
- PDHX (103070404): dihydrolipoamide dehydrogenase-binding protein of pyruvate dehydrogenase complex [K13997]
- PFKFB1 (103073042): 6-phosphofructo-2-kinase/fructose-2, 6-bisphosphatase 1 isoform X1 [K19028; EC 2.7.1.105, 3.1.3.46]
- PFKFB2 (103084664): 6-phosphofructo-2-kinase/fructose-2, 6-bisphosphatase 2 isoform X1 [K19029; EC 2.7.1.105, 3.1.3.46]
- PFKFB4 (103088491): 6-phosphofructo-2-kinase/fructose-2, 6-bisphosphatase 4 isoform X1 [K19030; EC 2.7.1.105, 3.1.3.46]

The pathway described above: Metabolic pathways - Lipotes vexillifer (Yangtze River dolphin)
KEGG pathway lve01100

Modules complete in this genome
- Steroid hormone biosynthesis, cholesterol => pregnenolone => progesterone (M00107)
- C21-Steroid hormone biosynthesis, progesterone => cortisol/cortisone (M00109)
- C19/C18-Steroid hormone biosynthesis, pregnenolone => androstenedione => estrone (M00110)
- Serine biosynthesis, glycerate-3P => serine (M00020)
- GABA (gamma-Aminobutyrate) shunt (M00027)
- Thyroid hormone biosynthesis, tyrosine => triiodothyronine/thyroxine (M00043)
- C10-C20 isoprenoid biosynthesis, non-plant eukaryotes (M00367)
- Urea cycle (M00029)
- Methionine degradation (M00035)
- Ubiquinone biosynthesis, eukaryotes, 4-hydroxybenzoate + polyprenyl-PP => ubiquinone (M00128)
- Ascorbate biosynthesis, animals, glucose-1P => ascorbate (M00129)
- Pyrimidine degradation, uracil => beta-alanine, thymine => 3-aminoisobutanoate (M00046)
- De novo purine biosynthesis, PRPP + glutamine => IMP (M00048)
- Adenine ribonucleotide biosynthesis, IMP => ADP,ATP (M00049)
- Guanine ribonucleotide biosynthesis, IMP => GDP,GTP (M00050)
- Pyrimidine ribonucleotide biosynthesis, UMP => UDP/UTP,CDP/CTP (M00052)
- Inositol phosphate metabolism, PI=> PIP2 => Ins(1,4,5)P3 => Ins(1,3,4,5)P4 (M00130)
- Inositol phosphate metabolism, Ins(1,3,4,5)P4 => Ins(1,3,4)P3 => myo-inositol (M00131)
- Inositol phosphate metabolism, Ins(1,3,4)P3 => phytate (M00132)
- Polyamine biosynthesis, arginine => ornithine => putrescine (M00134)
- Lysine degradation, lysine => saccharopine => acetoacetyl-CoA (M00032)
- Deoxyribonucleotide biosynthesis, ADP/GDP/CDP/UDP => dATP/dGTP/dCTP/dUTP (M00053)
- Methionine salvage pathway (M00034)
- Leucine degradation, leucine => acetoacetate + acetyl-CoA (M00036)
- beta-Oxidation, acyl-CoA synthesis (M00086)
- GABA biosynthesis, eukaryotes, putrescine => GABA (M00135)
- GPI-anchor biosynthesis, core oligosaccharide (M00065)
- Lactosylceramide biosynthesis (M00066)
- C1-unit interconversion, eukaryotes (M00141)
- NADH:ubiquinone oxidoreductase, mitochondria (M00142)
- N-glycan precursor biosynthesis (M00055)
- O-glycan biosynthesis, mucin type core (M00056)
- Glycosaminoglycan biosynthesis, linkage tetrasaccharide (M00057)
- Glycosaminoglycan biosynthesis, chondroitin sulfate backbone (M00058)
- Glycosaminoglycan biosynthesis, heparan sulfate backbone (M00059)
- Cysteine biosynthesis, homocysteine + serine => cysteine (M00338)
- Melatonin biosynthesis, animals, tryptophan => serotonin => melatonin (M00037)
- Tryptophan metabolism, tryptophan => kynurenine => 2-aminomuconate (M00038)
- Catecholamine biosynthesis, tyrosine => dopamine => noradrenaline => adrenaline (M00042)
- Tyrosine degradation, tyrosine => homogentisate (M00044)
- Histidine degradation, histidine => N-formiminoglutamate => glutamate (M00045)
- Creatine pathway (M00047)
- NADH dehydrogenase (ubiquinone) Fe-S protein/flavoprotein complex, mitochondria (M00143)
- NADH dehydrogenase (ubiquinone) 1 alpha subcomplex (M00146)
- NADH dehydrogenase (ubiquinone) 1 beta subcomplex (M00147)
- Succinate dehydrogenase (ubiquinone) (M00148)
- Citrate cycle, first carbon oxidation, oxaloacetate => 2-oxoglutarate (M00010)
- Citrate cycle, second carbon oxidation, 2-oxoglutarate => oxaloacetate (M00011)
- Glycolysis, core module involving three-carbon compounds (M00002)
- Gluconeogenesis, oxaloacetate => fructose-6P (M00003)
- Pentose phosphate pathway (Pentose phosphate cycle) (M00004)
- PRPP biosynthesis, ribose-5P => PRPP (M00005)
- Pentose phosphate pathway, oxidative phase, glucose-6P => ribulose-5P (M00006)
- Glycolysis (Embden-Meyerhof pathway), glucose => pyruvate (M00001)
- Glutathione biosynthesis, glutamate => glutathione (M00118)
- Fatty acid elongation in endoplasmic reticulum (M00415)
- Pentose phosphate pathway, non-oxidative phase, fructose-6P => ribose-5P (M00007)
- Citrate cycle (TCA cycle, Krebs cycle) (M00009)
- Cholecalciferol biosynthesis (M00103)
- Conjugated bile acid biosynthesis, cholate => taurocholate/glycocholate (M00106)
- Glucuronate pathway (uronate pathway) (M00014)
- Proline biosynthesis, glutamate => proline (M00015)
- Coenzyme A biosynthesis, pantothenate => CoA (M00120)
- C5 isoprenoid biosynthesis, mevalonate pathway (M00095)
- Acylglycerol degradation (M00098)
- Sphingosine biosynthesis (M00099)
- Sphingosine degradation (M00100)
- Cholesterol biosynthesis, FPP => cholesterol (M00101)
- Propanoyl-CoA metabolism, propanoyl-CoA => succinyl-CoA (M00741)
- Cytochrome bc1 complex respiratory unit (M00151)
- Cytochrome bc1 complex (M00152)
- UDP-Glc biosynthesis, Glc => UDP-Glc (M00549)
- Betaine biosynthesis, choline => betaine (M00555)
- Glycine cleavage system (M00621)
- Galactose degradation, Leloir pathway, galactose => alpha-D-glucose-1P (M00632)
- UDP-Gal biosynthesis, Gal => UDP-Gal (M00554)
- Sulfoglycolipids biosynthesis, ceramide/1-alkyl-2-acylglycerol => sulfatide/seminolipid (M00067)
- Glycosphingolipid biosynthesis, globo-series, LacCer => Gb4Cer (M00068)
- Glycosphingolipid biosynthesis, ganglio series, LacCer => GT3 (M00069)
- Glycosphingolipid biosynthesis, lacto-series, LacCer => Lc4Cer (M00070)
- Glycosphingolipid biosynthesis, neolacto-series, LacCer => nLc4Cer (M00071)
- N-glycosylation by oligosaccharyltransferase (M00072)
- N-glycan precursor trimming (M00073)
- N-glycan biosynthesis, complex type (M00075)
- Dermatan sulfate degradation (M00076)
- Chondroitin sulfate degradation (M00077)
- V-type ATPase, eukaryotes (M00160)
- Heparan sulfate degradation (M00078)
- Keratan sulfate degradation (M00079)
- Fatty acid biosynthesis, initiation (M00082)
- Fatty acid biosynthesis, elongation (M00083)
- Pyruvate oxidation, pyruvate => acetyl-CoA (M00307)
- Fatty acid elongation in mitochondria (M00085)
- beta-Oxidation (M00087)
- Triacylglycerol biosynthesis (M00089)
- Phosphatidylcholine (PC) biosynthesis, choline => PC (M00090)
- Phosphatidylcholine (PC) biosynthesis, PE => PC (M00091)
- Phosphatidylethanolamine (PE) biosynthesis, ethanolamine => PE (M00092)
- Ceramide biosynthesis (M00094)
- beta-Oxidation, peroxisome, VLCFA (M00861)
- Heme biosynthesis, animals and fungi, glycine => heme (M00868)
- Tetrahydrobiopterin biosynthesis, GTP => BH4 (M00842)
- Arginine biosynthesis, ornithine => arginine (M00844)
- Glycogen degradation, glycogen => glucose-6P (M00855)
- Glycogen biosynthesis, glucose-1P => glycogen/starch (M00854)
- Lipoic acid biosynthesis, eukaryotes, octanoyl-ACP => dihydrolipoyl-H (M00882)
- Lipoic acid biosynthesis, animals and bacteria, octanoyl-ACP => dihydrolipoyl-H => dihydrolipoyl-E2 (M00883)
- Molybdenum cofactor biosynthesis, GTP => molybdenum cofactor (M00880)
- UDP-GlcNAc biosynthesis, eukaryotes, Fru-6P => UDP-GlcNAc (M00892)
- beta-Oxidation, peroxisome, tri/dihydroxycholestanoyl-CoA => choloyl/chenodeoxycholoyl-CoA (M00862)
- Pyrimidine deoxyribonucleotide biosynthesis, UDP => dTTP (M00938)
- Proline degradation, proline => glutamate (M00970)
- Proline metabolism (M00972)
- Guanine ribonucleotide degradation, GMP => Urate (M00959)
- CMP-Neu5Ac/Neu5Gc biosynthesis, animals, UDP-GlcNAc => CMP-Neu5Ac => CMP-Neu5Gc (M00955)
- Betaine metabolism, animals, betaine => glycine (M00974)
- Adenine ribonucleotide degradation, AMP => Urate (M00958)
- NAD biosynthesis, tryptophan => quinolinate => NAD (M00912)
- GDP-L-Fuc biosynthesis, GDP-Man => GDP-L-Fuc (M01016)
- C19-Steroid hormone biosynthesis (androgen backdoor pathway), pregnenolone => androsterone => dihydrotestosterone (M00977)
- GPI-anchor remodeling (M00983)
- UDP-GlcNAc biosynthesis, GlcNAc => UDP-GlcNAc (M01003)
- GDP-Man biosynthesis, Man => GDP-Man (M01015)
- GDP-L-Fuc biosynthesis, L-Fuc => GDP-L-Fuc (M01001)
- GDP-Man biosynthesis, Fru-6P => GDP-Man (M01000)
- C19-Steroid hormone biosynthesis, pregnenolone => testosterone => dihydrotestosterone (M00976)

Related pathways
- Glycolysis / Gluconeogenesis; Citrate cycle (TCA cycle); Pentose phosphate pathway; Pentose and glucuronate interconversions; Fructose and mannose metabolism; Galactose metabolism; Ascorbate and aldarate metabolism; Fatty acid biosynthesis; Fatty acid elongation; Fatty acid degradation; Steroid biosynthesis; Primary bile acid biosynthesis; Ubiquinone and other terpenoid-quinone biosynthesis; Steroid hormone biosynthesis; Oxidative phosphorylation; Arginine biosynthesis; Purine metabolism; Caffeine metabolism; Pyrimidine metabolism; Alanine, aspartate and glutamate metabolism; Glycine, serine and threonine metabolism; Cysteine and methionine metabolism; Valine, leucine and isoleucine degradation; Valine, leucine and isoleucine biosynthesis; Lysine degradation; Arginine and proline metabolism; Histidine metabolism; Tyrosine metabolism; Phenylalanine metabolism; Tryptophan metabolism; Phenylalanine, tyrosine and tryptophan biosynthesis; beta-Alanine metabolism; Taurine and hypotaurine metabolism; Phosphonate and phosphinate metabolism; Selenocompound metabolism; D-Amino acid metabolism; Glutathione metabolism; Starch and sucrose metabolism; N-Glycan biosynthesis; Other glycan degradation; Mucin type O-glycan biosynthesis; Various types of N-glycan biosynthesis; Other types of O-glycan biosynthesis; Mannose type O-glycan biosynthesis; Amino sugar and nucleotide sugar metabolism; Neomycin, kanamycin and gentamicin biosynthesis; Glycosaminoglycan degradation; Glycosaminoglycan biosynthesis - chondroitin sulfate / dermatan sulfate; Glycosaminoglycan biosynthesis - keratan sulfate; Glycosaminoglycan biosynthesis - heparan sulfate / heparin; Glycerolipid metabolism; Inositol phosphate metabolism; Glycosylphosphatidylinositol (GPI)-anchor biosynthesis; Glycerophospholipid metabolism; Ether lipid metabolism; Arachidonic acid metabolism; Linoleic acid metabolism; alpha-Linolenic acid metabolism; Sphingolipid metabolism; Glycosphingolipid biosynthesis - lacto and neolacto series; Glycosphingolipid biosynthesis - globo and isoglobo series; Glycosphingolipid biosynthesis - ganglio series; Pyruvate metabolism; Glyoxylate and dicarboxylate metabolism; Propanoate metabolism; Butanoate metabolism; One carbon pool by folate; Thiamine metabolism; Riboflavin metabolism; Vitamin B6 metabolism; Nicotinate and nicotinamide metabolism; Pantothenate and CoA biosynthesis; Biotin metabolism; Lipoic acid metabolism; Folate biosynthesis; Retinol metabolism; Porphyrin metabolism; Terpenoid backbone biosynthesis; Nitrogen metabolism; Sulfur metabolism; Metabolism of xenobiotics by cytochrome P450; Drug metabolism - cytochrome P450; Drug metabolism - other enzymes; Biosynthesis of unsaturated fatty acids
